# Metabolic pathways - Acinonyx jubatus (cheetah) (part 10 of 14)
KEGG pathway aju01100
Organism: Acinonyx jubatus (cheetah) (Eukaryotes > Animals > Mammals > Carnivora)
Derived from the reference map by orthology, which does not show that the pathway is active here.

Further reactions
- NAD+ <=> Nicotinamide. NAD+ + H2O <=> Nicotinamide + ADP-ribose (R00102, EC 3.2.2.6). Catalysed by ADP-ribosyl cyclase 1: CD38 (106975653); ADP-ribosyl cyclase 2: BST1 (106975627); NAD(+) hydrolase SARM1: SARM1 (106983236).
- NAD+ <=> NADP+. ATP + NAD+ <=> ADP + NADP+ (R00104, EC 2.7.1.23). Catalysed by NAD+ kinase: NADK2 (106979727), NADK (106988767).
- NAD+ <=> Nicotinamide. NAD+ + Histone N6-acetyl-L-lysine + H2O <=> Nicotinamide + Histone-L-lysine + O-Acetyl-ADP-ribose + H+ (R10633, EC 2.3.1.286). Catalysed by NAD-dependent protein deacetylase sirtuin 1: SIRT1 (106967135); NAD-dependent protein deacetylase sirtuin 2: SIRT2 (106988309); NAD-dependent protein deacetylase sirtuin 3: SIRT3 (106987944); NAD-dependent protein deacetylase/lipoamidase sirtuin 4: SIRT4 (106971692); NAD-dependent protein deacetylase sirtuin 5: SIRT5 (106974181); NAD-dependent protein deacetylase sirtuin 6: SIRT6 (106975501); NAD-dependent protein deacetylase sirtuin 7: SIRT7 (106986346).
- NAD+ <=> Nicotinamide. NAD+ + Protein N6-acetyl-L-lysine + H2O <=> Nicotinamide + Protein lysine + O-Acetyl-ADP-ribose + H+ (R10634, EC 2.3.1.286). Catalysed by NAD-dependent protein deacetylase sirtuin 1: SIRT1; NAD-dependent protein deacetylase sirtuin 2: SIRT2; NAD-dependent protein deacetylase sirtuin 3: SIRT3; NAD-dependent protein deacetylase/lipoamidase sirtuin 4: SIRT4; NAD-dependent protein deacetylase sirtuin 5: SIRT5; NAD-dependent protein deacetylase sirtuin 6: SIRT6; NAD-dependent protein deacetylase sirtuin 7: SIRT7.
- NAD+ <=> NADP+. NADPH + NAD+ + H+ <=> NADP+ + NADH + H+ (R13176, EC 7.1.1.1). Catalysed by proton-translocating NAD(P)+ transhydrogenase: NNT (106967113).
- dGDP <=> dGTP. dGTP + Pyruvate <=> dGDP + Phosphoenolpyruvate (R01858, EC 2.7.1.40). Catalysed by pyruvate kinase: PKM; pyruvate kinase isozymes R/L: PKLR.
- dGDP <=> dGMP. ATP + dGMP <=> ADP + dGDP (R02090, EC 2.7.4.8). Catalysed by guanylate kinase: GUK1.
- dCDP <=> dCMP. ATP + dCMP <=> ADP + dCDP (R01665, EC 2.7.4.14). Catalysed by UMP-CMP kinase: CMPK1; UMP-CMP kinase 2, mitochondrial: CMPK2.
- dCDP <=> dCMP. dCDP + H2O <=> dCMP + Orthophosphate (R01667, EC 3.6.1.12). Catalysed by dCTP diphosphatase: DCTPP1.
- Links Enzyme N6-(lipoyl)lysine + 4-Methyl-2-oxopentanoate and [Dihydrolipoyllysine-residue (2-methylpropanoyl)transferase] S-(3-methylbutanoyl)dihydrolipoyllysine. 4-Methyl-2-oxopentanoate + Enzyme N6-(lipoyl)lysine <=> [Dihydrolipoyllysine-residue (2-methylpropanoyl)transferase] S-(3-methylbutanoyl)dihydrolipoyllysine + CO2 (R01702, EC 1.2.4.4). Catalysed by 2-oxoisovalerate dehydrogenase E1 component subunit alpha: BCKDHA; 2-oxoisovalerate dehydrogenase E1 component subunit beta: BCKDHB.
- L-Arginine <=> N(omega)-Hydroxyarginine. L-Arginine + Oxygen + NADPH + H+ <=> N(omega)-Hydroxyarginine + NADP+ + H2O (R00558, EC 1.14.13.39). Catalysed by nitric-oxide synthase, brain: NOS1 (106971710); nitric-oxide synthase, inducible: NOS2 (106984382); nitric-oxide synthase, endothelial: NOS3 (106969560).
- N(omega)-Hydroxyarginine <=> Nitric oxide. NADPH + 2 N(omega)-Hydroxyarginine + 2 Oxygen + H+ <=> NADP+ + 2 Nitric oxide + 2 L-Citrulline + 2 H2O (R00111, EC 1.14.13.39). Catalysed by nitric-oxide synthase, brain: NOS1; nitric-oxide synthase, inducible: NOS2; nitric-oxide synthase, endothelial: NOS3.
- 4-Guanidinobutanoate <=> 4-Aminobutanoate. L-Arginine + 4-Aminobutanoate <=> L-Ornithine + 4-Guanidinobutanoate (R01989, EC 2.1.4.1). Catalysed by glycine amidinotransferase: GATM.
- 4-Aminobutanoate <=> Homocarnosine. ATP + L-Histidine + 4-Aminobutanoate <=> ADP + Orthophosphate + Homocarnosine (R01991, EC 6.3.2.11). Catalysed by carnosine synthase: CARNS1.
- 4-Aminobutanoate <=> Homocarnosine. Homocarnosine + H2O <=> 4-Aminobutanoate + L-Histidine (R01992, EC 3.4.13.18, 3.4.13.20). Catalysed by beta-Ala-His dipeptidase: CNDP1; cytosolic nonspecific dipeptidase: CNDP2.
- 4-Guanidinobutanoate <=> 4-Aminobutanoate. 4-Guanidinobutanoate + H2O <=> 4-Aminobutanoate + Urea (R01990, EC 3.5.3.7). Catalysed by taurocyamine/4-guanidinobutanoate/3-guanidinopropanoate hydrolase: AGMAT (106975575).
- D-Arginine <=> 5-Guanidino-2-oxopentanoate. D-Arginine + H2O + Oxygen <=> 5-Guanidino-2-oxopentanoate + Ammonia + Hydrogen peroxide (R02923, EC 1.4.3.3). Catalysed by D-amino-acid oxidase: DAO.
- L-Citrulline <=> L-Arginine. 2 L-Arginine + 4 Oxygen + 3 NADPH + 3 H+ <=> 2 Nitric oxide + 2 L-Citrulline + 3 NADP+ + 4 H2O (R00557, EC 1.14.13.39). Catalysed by nitric-oxide synthase, brain: NOS1; nitric-oxide synthase, inducible: NOS2; nitric-oxide synthase, endothelial: NOS3.
- Pyridoxal phosphate <=> Pyridoxamine phosphate. Pyridoxamine phosphate + H2O + Oxygen <=> Pyridoxal phosphate + Ammonia + Hydrogen peroxide (R00277, EC 1.4.3.5). Catalysed by pyridoxamine 5'-phosphate oxidase: PNPO.
- Pyridoxamine phosphate <=> Pyridoxamine. ATP + Pyridoxamine <=> ADP + Pyridoxamine phosphate (R02493, EC 2.7.1.35). Catalysed by pyridoxine kinase: PDXK.
- Pyridoxamine phosphate <=> Pyridoxamine. Pyridoxamine + Orthophosphate <=> Pyridoxamine phosphate + H2O (R02494, EC 3.1.3.74). Catalysed by pyridoxal phosphatase: PDXP; pyridoxal phosphate phosphatase PHOSPHO2: PHOSPHO2.
- D-Gluconic acid <=> D-Glucono-1,5-lactone. D-Glucono-1,5-lactone + H2O <=> D-Gluconic acid (R01519, EC 3.1.1.17). Catalysed by gluconolactonase: RGN.
- D-Gluconic acid <=> 6-Phospho-D-gluconate. ATP + D-Gluconic acid <=> ADP + 6-Phospho-D-gluconate (R01737, EC 2.7.1.12). Catalysed by gluconokinase: IDNK (106978579).
- Tryptamine <=> Indole-3-acetaldehyde. Tryptamine + H2O + Oxygen <=> Indole-3-acetaldehyde + Ammonia + Hydrogen peroxide (R02173, EC 1.4.3.22, 1.4.3.4). Catalysed by monoamine oxidase: 106972520, MAOB; diamine oxidase: AOC1 (106974449).
- Pregnenolone <=> 3beta-Hydroxypregn-5-en-20-one sulfate. Pregnenolone + Sulfate <=> 3beta-Hydroxypregn-5-en-20-one sulfate + H2O (R08942, EC 3.1.6.2). Catalysed by steryl-sulfatase: STS.
- Pregnenolone <=> 3beta-Hydroxypregn-5-en-20-one sulfate. Pregnenolone + 3'-Phosphoadenylyl sulfate <=> 3beta-Hydroxypregn-5-en-20-one sulfate + Adenosine 3',5'-bisphosphate (R08978, EC 2.8.2.2). Catalysed by alcohol sulfotransferase: SULT2B1.
- 17alpha-Hydroxyprogesterone <=> Androstenedione. 17alpha-Hydroxyprogesterone + [Reduced NADPH---hemoprotein reductase] + Oxygen <=> Androstenedione + Acetate + [Oxidized NADPH---hemoprotein reductase] + H2O (R08518, EC 1.14.14.32). Catalysed by steroid 17alpha-monooxygenase / 17alpha-hydroxyprogesterone deacetylase: 106966901.
- Androstenedione <=> 11beta-Hydroxyandrost-4-ene-3,17-dione. 2 Reduced adrenal ferredoxin + Androstenedione + Oxygen + 2 H+ <=> 11beta-Hydroxyandrost-4-ene-3,17-dione + 2 Oxidized adrenal ferredoxin + H2O (R02725, EC 1.14.15.4). Catalysed by steroid 11beta-monooxygenase: 106989683, 128312793.
- 11beta-Hydroxyandrost-4-ene-3,17-dione <=> Adrenosterone. 11beta-Hydroxyandrost-4-ene-3,17-dione + NADP+ <=> Adrenosterone + NADPH + H+ (R04758, EC 1.1.1.146). Catalysed by corticosteroid 11-beta-dehydrogenase isozyme 1: HSD11B1L, HSD11B1.
- Androstenedione <=> 5alpha-Androstane-3,17-dione. 5alpha-Androstane-3,17-dione + NADP+ <=> Androstenedione + NADPH + H+ (R10242, EC 1.3.1.22). Catalysed by 3-oxo-5-alpha-steroid 4-dehydrogenase 1: SRD5A1; 3-oxo-5-alpha-steroid 4-dehydrogenase 2: SRD5A2; 3-oxo-5-alpha-steroid 4-dehydrogenase 3 / polyprenol reductase: SRD5A3.
- 5alpha-Androstane-3,17-dione <=> Dihydrotestosterone. 5alpha-Androstane-3,17-dione + NADPH + H+ <=> Dihydrotestosterone + NADP+ (R13220, EC 1.1.1.51, 1.1.1.64). Catalysed by aldo-keto reductase family 1 member C3: 106988139; testosterone 17beta-dehydrogenase (NADP+): HSD17B3.
- 5alpha-Androstane-3,17-dione <=> Dihydrotestosterone. 5alpha-Androstane-3,17-dione + NADH + H+ <=> Dihydrotestosterone + NAD+ (R13221, EC 1.1.1.51). Catalysed by aldo-keto reductase family 1 member C3: 106988139.
- Androsterone <=> 5alpha-Androstane-3,17-dione. Androsterone + NAD+ <=> 5alpha-Androstane-3,17-dione + NADH + H+ (R02476, EC 1.1.1.239, 1.1.1.-). Catalysed by 17beta-estradiol 17-dehydrogenase / all-trans-retinol dehydrogenase (NAD+) / 3alpha(17beta)-hydroxysteroid dehydrogenase (NAD+): HSD17B6; 11-cis-retinol dehydrogenase / 3alpha-hydroxysteroid dehydrogenase: RDH5; retinol dehydrogenase / 3alpha-hydroxysteroid dehydrogenase: DHRS9.
- Androsterone <=> Androsterone glucuronide. Androsterone + UDP-glucuronate <=> Androsterone glucuronide + UDP (R02478, EC 2.4.1.17). Catalysed by glucuronosyltransferase: 106968403, 106976993, 106977026, 106977028.
- Progesterone <=> 5beta-Pregnane-3,20-dione. 5beta-Pregnane-3,20-dione + Acceptor <=> Progesterone + Reduced acceptor (R02215, EC 1.3.99.6). Catalysed by 3-oxo-5-beta-steroid 4-dehydrogenase: AKR1D1.
- Progesterone <=> 11beta-Hydroxyprogesterone. Progesterone + 2 Reduced ferredoxin + Oxygen + 2 H+ <=> 11beta-Hydroxyprogesterone + 2 Oxidized ferredoxin + H2O (R02218, EC 1.14.15.4). Catalysed by steroid 11beta-monooxygenase: 106989683, 128312793.
- 11beta-Hydroxyprogesterone <=> Corticosterone. 11beta-Hydroxyprogesterone + [Reduced NADPH---hemoprotein reductase] + Oxygen <=> Corticosterone + [Oxidized NADPH---hemoprotein reductase] + H2O (R03849, EC 1.14.14.16). Catalysed by steroid 21-monooxygenase: 106983476.
- Progesterone <=> 5beta-Pregnane-3,20-dione. Progesterone + NADPH + H+ <=> 5beta-Pregnane-3,20-dione + NADP+ (R02219, EC 1.3.1.3). Catalysed by 3-oxo-5-beta-steroid 4-dehydrogenase: AKR1D1.
- Dehydroepiandrosterone <=> Dehydroepiandrosterone sulfate. Dehydroepiandrosterone sulfate + H2O <=> Dehydroepiandrosterone + Sulfate (R03404, EC 3.1.6.2). Catalysed by steryl-sulfatase: STS.
- Dehydroepiandrosterone <=> Dehydroepiandrosterone sulfate. 3'-Phosphoadenylyl sulfate + Dehydroepiandrosterone <=> Adenosine 3',5'-bisphosphate + Dehydroepiandrosterone sulfate (R03405, EC 2.8.2.2). Catalysed by alcohol sulfotransferase: SULT2B1.
- Estrone <=> Estrone 3-sulfate. 3'-Phosphoadenylyl sulfate + Estrone <=> Adenosine 3',5'-bisphosphate + Estrone 3-sulfate (R02350, EC 2.8.2.4). Catalysed by estrone sulfotransferase: 106977022.
- Estrone <=> Estradiol-17beta. Estradiol-17beta + NAD+ <=> Estrone + NADH + H+ (R02352, EC 1.1.1.51, 1.1.1.62). Catalysed by 17beta-estradiol 17-dehydrogenase: HSD17B1 (106972611); aldo-keto reductase family 1 member C3: 106988139; 17beta-estradiol 17-dehydrogenase / very-long-chain 3-oxoacyl-CoA reductase: HSD17B12 (106978054); 17beta-estradiol 17-dehydrogenase / 3alpha(17beta)-hydroxysteroid dehydrogenase (NAD+): HSD17B2; 17beta-estradiol 17-dehydrogenase / all-trans-retinol dehydrogenase (NAD+) / 3alpha(17beta)-hydroxysteroid dehydrogenase (NAD+): HSD17B6; 17beta-estradiol 17-dehydrogenase / 3alpha(17beta)-hydroxysteroid dehydrogenase (NAD+) / 3-oxoacyl-[acyl-carrier protein] reductase alpha subunit: HSD17B8; 17beta-estradiol 17-dehydrogenase / 3beta-hydroxysteroid 3-dehydrogenase: HSD17B7.
- Estradiol-17beta <=> 19-Oxotestosterone. 19-Oxotestosterone + Oxygen + [Reduced NADPH---hemoprotein reductase] <=> Estradiol-17beta + Formate + [Oxidized NADPH---hemoprotein reductase] + H2O (R03087, EC 1.14.14.14). Catalysed by aromatase: 106967273.
- 19-Oxotestosterone <=> 19-Hydroxytestosterone. 19-Hydroxytestosterone + [Reduced NADPH---hemoprotein reductase] + Oxygen <=> 19-Oxotestosterone + [Oxidized NADPH---hemoprotein reductase] + 2 H2O (R04761, EC 1.14.14.14). Catalysed by aromatase: 106967273.
- 19-Hydroxytestosterone <=> Testosterone. Testosterone + [Reduced NADPH---hemoprotein reductase] + Oxygen <=> 19-Hydroxytestosterone + [Oxidized NADPH---hemoprotein reductase] + H2O (R02501, EC 1.14.14.14). Catalysed by aromatase: 106967273.
- Testosterone <=> Androstenediol. Testosterone + H+ + NADH <=> Androstenediol + NAD+ (R02499, EC 1.1.1.145, 5.3.3.1). Catalysed by 3beta-hydroxy-Delta5-steroid dehydrogenase / steroid Delta-isomerase: 106978496.
- Androstenediol <=> Dehydroepiandrosterone. Androstenediol + NAD+ <=> Dehydroepiandrosterone + NADH + H+ (R03406, EC 1.1.1.51). Catalysed by aldo-keto reductase family 1 member C3: 106988139.
- Androstenediol <=> Dehydroepiandrosterone. Androstenediol + NADP+ <=> Dehydroepiandrosterone + NADPH + H+ (R03407, EC 1.1.1.51). Catalysed by aldo-keto reductase family 1 member C3: 106988139.
- Estradiol-17beta <=> Estriol. Estradiol-17beta + H+ + Oxygen + NADPH <=> Estriol + NADP+ + H2O (R03089, EC 1.14.14.1). Catalysed by cytochrome P450 family 1 subfamily A1: 106979443.
- Estriol <=> 16alpha-Hydroxyestrone. Estriol + NAD+ <=> 16alpha-Hydroxyestrone + NADH + H+ (R04681, EC 1.1.1.62). Catalysed by 17beta-estradiol 17-dehydrogenase: HSD17B1; 17beta-estradiol 17-dehydrogenase / very-long-chain 3-oxoacyl-CoA reductase: HSD17B12; 17beta-estradiol 17-dehydrogenase / 3alpha(17beta)-hydroxysteroid dehydrogenase (NAD+): HSD17B2; 17beta-estradiol 17-dehydrogenase / all-trans-retinol dehydrogenase (NAD+) / 3alpha(17beta)-hydroxysteroid dehydrogenase (NAD+): HSD17B6; 17beta-estradiol 17-dehydrogenase / 3alpha(17beta)-hydroxysteroid dehydrogenase (NAD+) / 3-oxoacyl-[acyl-carrier protein] reductase alpha subunit: HSD17B8; 17beta-estradiol 17-dehydrogenase / 3beta-hydroxysteroid 3-dehydrogenase: HSD17B7.
- Estriol <=> 16alpha-Hydroxyestrone. Estriol + NADP+ <=> 16alpha-Hydroxyestrone + NADPH + H+ (R04682, EC 1.1.1.62). Catalysed by 17beta-estradiol 17-dehydrogenase: HSD17B1; 17beta-estradiol 17-dehydrogenase / very-long-chain 3-oxoacyl-CoA reductase: HSD17B12; 17beta-estradiol 17-dehydrogenase / 3alpha(17beta)-hydroxysteroid dehydrogenase (NAD+): HSD17B2; 17beta-estradiol 17-dehydrogenase / all-trans-retinol dehydrogenase (NAD+) / 3alpha(17beta)-hydroxysteroid dehydrogenase (NAD+): HSD17B6; 17beta-estradiol 17-dehydrogenase / 3alpha(17beta)-hydroxysteroid dehydrogenase (NAD+) / 3-oxoacyl-[acyl-carrier protein] reductase alpha subunit: HSD17B8; 17beta-estradiol 17-dehydrogenase / 3beta-hydroxysteroid 3-dehydrogenase: HSD17B7.
- Estrone <=> Estradiol-17beta. Estradiol-17beta + NADP+ <=> Estrone + NADPH + H+ (R02353, EC 1.1.1.51, 1.1.1.62). Catalysed by 17beta-estradiol 17-dehydrogenase: HSD17B1; aldo-keto reductase family 1 member C3: 106988139; 17beta-estradiol 17-dehydrogenase / very-long-chain 3-oxoacyl-CoA reductase: HSD17B12; 17beta-estradiol 17-dehydrogenase / 3alpha(17beta)-hydroxysteroid dehydrogenase (NAD+): HSD17B2; 17beta-estradiol 17-dehydrogenase / all-trans-retinol dehydrogenase (NAD+) / 3alpha(17beta)-hydroxysteroid dehydrogenase (NAD+): HSD17B6; 17beta-estradiol 17-dehydrogenase / 3alpha(17beta)-hydroxysteroid dehydrogenase (NAD+) / 3-oxoacyl-[acyl-carrier protein] reductase alpha subunit: HSD17B8; 17beta-estradiol 17-dehydrogenase / 3beta-hydroxysteroid 3-dehydrogenase: HSD17B7.
- Estrone <=> 16alpha-Hydroxyestrone. Estrone + H+ + Oxygen + NADPH <=> 16alpha-Hydroxyestrone + NADP+ + H2O (R02356, EC 1.14.14.1). Catalysed by cytochrome P450 family 3 subfamily A: 106981196, 106981197.
- Thymidine <=> dTMP. ATP + Thymidine <=> ADP + dTMP (R01567, EC 2.7.1.21). Catalysed by thymidine kinase: TK2 (106971190), TK1 (106981917).
- dTMP <=> dTDP. dTDP + H2O <=> dTMP + Orthophosphate (R02092, EC 3.6.1.5). Catalysed by apyrase: ENTPD3, ENTPD1, ENTPD8.
- dTDP <=> dTTP. dTTP + H2O <=> dTDP + Orthophosphate (R02095, EC 3.6.1.5). Catalysed by apyrase: ENTPD3, ENTPD1, ENTPD8.
- dTTP <=> dTMP. dTTP + H2O <=> dTMP + Diphosphate (R11323, EC 3.6.1.9, 3.6.1.-). Catalysed by ectonucleotide pyrophosphatase/phosphodiesterase family member 1/3: ENPP1, ENPP3; putative bifunctional nucleoside triphosphate pyrophosphatase / methyltransferase: ASMTL.
- Thymidine <=> dTMP. dTMP + H2O <=> Thymidine + Orthophosphate (R01569, EC 3.1.3.5, 3.1.3.89). Catalysed by 5'-nucleotidase: NT5C2, NT5DC4, NT5C1B, NT5M, NT5C, NT5C1A; 5'-deoxynucleotidase: HDDC2; 5'-nucleotidase: NT5E.
- iGb3-Cer + UDP-N-acetyl-D-galactosamine <=> iGb4-Cer. UDP-N-acetyl-D-galactosamine + iGb3-Cer <=> UDP + iGb4-Cer (R11321, EC 2.4.1.79). Catalysed by galactosylgalactosylglucosylceramide beta-D-acetylgalactosaminyltransferase: B3GALNT1.
- iGb4-Cer + UDP-N-acetyl-D-galactosamine <=> (Gal)2 (GalNAc)2 (Glc)1 (Cer)1. UDP-N-acetyl-D-galactosamine + iGb4-Cer <=> UDP + G02977 (R11322, EC 2.4.1.88). Catalysed by globoside alpha-N-acetylgalactosaminyltransferase: GBGT1 (106985321).
- Thomsen-Friedenreich antigen <=> Sialyl T antigen. CMP-N-acetylneuraminate + Thomsen-Friedenreich antigen <=> CMP + Sialyl T antigen (R05913, EC 2.4.3.4). Catalysed by beta-galactoside alpha-2,3-sialyltransferase (sialyltransferase 4A): ST3GAL1 (106971497); beta-galactoside alpha-2,3-sialyltransferase (sialyltransferase 4B): ST3GAL2 (106986781).
- Sialyl T antigen <=> (Gal)1 (GalNAc)1 (Neu5Ac)2 (Ser/Thr)1. CMP-N-acetylneuraminate + Sialyl T antigen <=> CMP + G00027 (R05914, EC 2.4.3.3, 2.4.3.7). Catalysed by N-acetylgalactosaminide alpha-2,6-sialyltransferase (sialyltransferase 7C): ST6GALNAC3 (113599298); N-acetylgalactosaminide alpha-2,6-sialyltransferase (sialyltransferase 7D): ST6GALNAC4 (106966292); alpha-N-acetylgalactosaminide alpha-2,6-sialyltransferase (sialyltransferase 7A): ST6GALNAC1 (106987766); alpha-N-acetylgalactosaminide alpha-2,6-sialyltransferase (sialyltransferase 7B): ST6GALNAC2 (106987765).
- (GalNAc)1 (GlcNAc)1 (Ser/Thr)1 <=> (Gal)1 (GalNAc)1 (GlcNAc)1 (Ser/Thr)1. UDP-D-galactose + G00031 <=> UDP + G00032 (R07628, EC 2.4.1.-). Catalysed by beta-1,4-galactosyltransferase 5: B4GALT5.
- Biotin <=> Biotinyl-5'-AMP. ATP + Biotin <=> Diphosphate + Biotinyl-5'-AMP (R01074, EC 6.3.4.10, 6.3.4.11, 6.3.4.15, 6.3.4.9). Catalysed by biotin---protein ligase: HLCS (106966985).
- Biotinyl-5'-AMP <=> Holo-[carboxylase]. Biotinyl-5'-AMP + Apo-[carboxylase] <=> AMP + Holo-[carboxylase] (R05145, EC 6.3.4.10, 6.3.4.11, 6.3.4.15, 6.3.4.9). Catalysed by biotin---protein ligase: HLCS.
- HCO3- <=> CO2. HCO3- + H+ <=> CO2 + H2O (R10092, EC 4.2.1.1). Catalysed by carbonic anhydrase: CA7 (106972274), CA5A (106973541), CA8 (106973802), CA9 (106981261), CA3 (106982310), CA1 (106982311), CA13 (106982316), CA5B (106983452), 106983593, CA6 (106984889), CA12 (106986398), CA14 (106986666); carbonic anhydrase 2: CA2 (106982309); carbonic anhydrase 4: CA4 (106980411).
- Starch <=> alpha-D-Glucose. Starch + H2O <=> D-Glucose + Starch (R01790, EC 3.2.1.3). Catalysed by maltase-glucoamylase: MGAM2, MGAM.
- Starch <=> Dextrin. Starch <=> Dextrin + Maltose (R02112, EC 3.2.1.1). Catalysed by alpha-amylase: AMY2B (106966982).
- Maltodextrin <=> Maltose. Maltodextrin + H2O <=> Maltose (R11262, EC 3.2.1.1). Catalysed by alpha-amylase: AMY2B.
- Maltose <=> D-Glucose. Maltose + H2O <=> 2 D-Glucose (R00028, EC 3.2.1.20). Catalysed by maltase-glucoamylase: MGAM2, MGAM; lysosomal alpha-glucosidase: GAA; neutral alpha-glucosidase C: GANC.
- S-Adenosyl-L-homocysteine <=> S-Adenosyl-L-methionine. S-Adenosyl-L-methionine + Glycine <=> S-Adenosyl-L-homocysteine + Sarcosine (R00367, EC 2.1.1.20). Catalysed by glycine N-methyltransferase: GNMT (106973967).
- 6-Pyruvoyltetrahydropterin <=> 6-Lactoyl-5,6,7,8-tetrahydropterin. 6-Lactoyl-5,6,7,8-tetrahydropterin + NADP+ <=> 6-Pyruvoyltetrahydropterin + NADPH + H+ (R04285, EC 1.1.1.184, 1.1.1.21). Catalysed by aldehyde reductase: AKR1B1; carbonyl reductase 1: 106966975, 106966977, 106966978, 106966979, 106967000, 106967001.
- 6-Lactoyl-5,6,7,8-tetrahydropterin <=> Tetrahydrobiopterin. Tetrahydrobiopterin + NADP+ <=> 6-Lactoyl-5,6,7,8-tetrahydropterin + NADPH + H+ (R01813, EC 1.1.1.153). Catalysed by sepiapterin reductase: SPR.
- Tetrahydrobiopterin <=> Dihydrobiopterin. Dihydrobiopterin + NADH + H+ <=> Tetrahydrobiopterin + NAD+ (R01793, EC 1.5.1.34). Catalysed by dihydropteridine reductase: QDPR (106983869).
- 7,8-Dihydrobiopterin <=> Sepiapterin. 7,8-Dihydrobiopterin + NADP+ <=> Sepiapterin + NADPH + H+ (R02975, EC 1.1.1.153, 1.1.1.184). Catalysed by sepiapterin reductase: SPR; carbonyl reductase 1: 106966975, 106966977, 106966978, 106966979, 106967000, 106967001.
- Tetrahydrobiopterin <=> Dihydrobiopterin. Dihydrobiopterin + NADPH + H+ <=> Tetrahydrobiopterin + NADP+ (R01794, EC 1.5.1.34). Catalysed by dihydropteridine reductase: QDPR.
- Tetrahydrobiopterin <=> 4a-Hydroxytetrahydrobiopterin. L-Phenylalanine + Tetrahydrobiopterin + Oxygen <=> L-Tyrosine + 4a-Hydroxytetrahydrobiopterin (R07211, EC 1.14.16.1). Catalysed by phenylalanine-4-hydroxylase: PAH.
- 4a-Hydroxytetrahydrobiopterin <=> Dihydrobiopterin. 4a-Hydroxytetrahydrobiopterin <=> Dihydrobiopterin + H2O (R04734, EC 4.2.1.96). Catalysed by 4a-hydroxytetrahydrobiopterin dehydratase: PCBD1 (106967168), PCBD2 (106989163), 128312723.
- Tetrahydrobiopterin <=> 4a-Hydroxytetrahydrobiopterin. L-Tyrosine + Tetrahydrobiopterin + Oxygen <=> 3,4-Dihydroxy-L-phenylalanine + 4a-Hydroxytetrahydrobiopterin (R07212, EC 1.14.16.2). Catalysed by tyrosine 3-monooxygenase: TH.
- Tetrahydrobiopterin <=> 4a-Hydroxytetrahydrobiopterin. L-Tryptophan + Tetrahydrobiopterin + Oxygen <=> 5-Hydroxy-L-tryptophan + 4a-Hydroxytetrahydrobiopterin (R07213, EC 1.14.16.4). Catalysed by tryptophan 5-monooxygenase: TPH2, TPH1.
- Tetrahydrobiopterin <=> 6-(1'-Hydroxy-2'-oxopropyl)-tetrahydropterin. Tetrahydrobiopterin + NADP+ <=> 6-(1'-Hydroxy-2'-oxopropyl)-tetrahydropterin + NADPH + H+ (R11764, EC 1.1.1.21). Catalysed by aldehyde reductase: AKR1B1.
- 6-(1'-Hydroxy-2'-oxopropyl)-tetrahydropterin <=> 6-Pyruvoyltetrahydropterin. 6-(1'-Hydroxy-2'-oxopropyl)-tetrahydropterin + NADP+ <=> 6-Pyruvoyltetrahydropterin + NADPH + H+ (R11763, EC 1.1.1.153, 1.1.1.213). Catalysed by sepiapterin reductase: SPR; aldo-keto reductase family 1 member C3: 106988139.
- Tetrahydrobiopterin <=> 7,8-Dihydrobiopterin. Tetrahydrobiopterin + NADP+ <=> 7,8-Dihydrobiopterin + NADPH + H+ (R11765, EC 1.5.1.3). Catalysed by dihydrofolate reductase: DHFR.
- Naringenin <=> Naringenin 7-O-beta-D-glucoside. Naringenin 7-O-beta-D-glucoside + H2O <=> Naringenin + beta-D-Glucose (R13081, EC 3.2.1.21). Catalysed by beta-glucosidase: 106986839.
- N-Acetylneuraminate <=> N-Acetyl-D-mannosamine. N-Acetylneuraminate <=> N-Acetyl-D-mannosamine + Pyruvate (R01811, EC 4.1.3.3). Catalysed by N-acetylneuraminate lyase: NPL (106966733).
- Tyramine <=> 4-Hydroxyphenylacetaldehyde. Tyramine + H2O + Oxygen <=> 4-Hydroxyphenylacetaldehyde + Ammonia + Hydrogen peroxide (R02382, EC 1.4.3.21, 1.4.3.4). Catalysed by monoamine oxidase: 106972520, MAOB; primary-amine oxidase: AOC2, AOC3, 113598066.
- Very-long-chain acyl-CoA <=> Very-long-chain trans-2,3-dehydroacyl-CoA. Very-long-chain acyl-CoA + NADP+ <=> Very-long-chain trans-2,3-dehydroacyl-CoA + NADPH + H+ (R10828, EC 1.3.1.93). Catalysed by very-long-chain enoyl-CoA reductase: TECR (106986213).
- 1,3-Diaminopropane <=> 3-Aminopropanal. 1,3-Diaminopropane + Oxygen + H2O <=> 3-Aminopropanal + Ammonia + Hydrogen peroxide (R03139, EC 1.4.3.21). Catalysed by primary-amine oxidase: AOC2, AOC3, 113598066.
- (S)-4-Hydroxymandelonitrile <=> Dhurrin. Dhurrin + H2O <=> (S)-4-Hydroxymandelonitrile + beta-D-Glucose (R10035, EC 3.2.1.21). Catalysed by beta-glucosidase: 106986839.
- Sphinganine <=> Sphinganine 1-phosphate. ATP + Sphinganine <=> ADP + Sphinganine 1-phosphate (R02976, EC 2.7.1.91). Catalysed by sphingosine kinase: SPHK1, SPHK2.
- Sphinganine 1-phosphate <=> Ethanolamine phosphate. Sphinganine 1-phosphate <=> Ethanolamine phosphate + Hexadecanal (R02464, EC 4.1.2.27). Catalysed by sphinganine-1-phosphate aldolase: SGPL1.
- Ethanolamine phosphate <=> Acetaldehyde. Ethanolamine phosphate + H2O <=> Acetaldehyde + Ammonia + Orthophosphate (R00748, EC 4.2.3.2). Catalysed by ethanolamine-phosphate phospho-lyase: ETNPPL (106983655).
- Sphinganine <=> Dihydroceramide. Dihydroceramide + H2O <=> Fatty acid + Sphinganine (R06518, EC 3.5.1.23). Catalysed by dihydroceramidase: ACER3 (106976452); acid ceramidase: ASAH1; neutral ceramidase: ASAH2.
- Sphinganine <=> Sphinganine 1-phosphate. Sphinganine 1-phosphate + H2O <=> Sphinganine + Orthophosphate (R06520, EC 3.1.3.4). Catalysed by phospholipid phosphatase: PLPP3, PLPP2, PLPP1; sphingosine-1-phosphate phosphatase 1: SGPP1 (106971302); sphingosine-1-phosphate phosphotase 2: SGPP2 (106975905).
- Phytosphingosine <=> Phytoceramide. Phytoceramide + H2O <=> Fatty acid + Phytosphingosine (R06528, EC 3.5.1.23). Catalysed by acid ceramidase: ASAH1; neutral ceramidase: ASAH2.
- N-Acylsphingosine <=> Ceramide 1-phosphate. ATP + N-Acylsphingosine <=> ADP + Ceramide 1-phosphate (R01495, EC 2.7.1.138). Catalysed by ceramide kinase: CERK (106967322).
- N-Acylsphingosine <=> Sphingosine. Acyl-CoA + Sphingosine <=> CoA + N-Acylsphingosine (R01496, EC 2.3.1.291, 2.3.1.297, 2.3.1.298, 2.3.1.299). Catalysed by sphingoid base N-stearoyltransferase: CERS1; sphingoid base N-palmitoyltransferase: CERS5, CERS6; very-long-chain ceramide synthase: CERS4, CERS2; very-long-chain ceramide synthase / ultra-long-chain ceramide synthase: CERS3.
- Sphingosine <=> Psychosine. UDP-alpha-D-galactose + Sphingosine <=> UDP + Psychosine (R01928, EC 2.4.1.47). Catalysed by ceramide galactosyltransferase: UGT8.
- Sphingosine <=> Sphingosine 1-phosphate. Sphingosine 1-phosphate + H2O <=> Sphingosine + Orthophosphate (R06521, EC 3.1.3.4). Catalysed by phospholipid phosphatase: PLPP3, PLPP2, PLPP1; sphingosine-1-phosphate phosphatase 1: SGPP1; sphingosine-1-phosphate phosphotase 2: SGPP2.
- Sphingosine <=> Psychosine. Psychosine + H2O <=> D-Galactose + Sphingosine (R13179, EC 3.2.1.46). Catalysed by galactosylceramidase: GALC (106989912).
- N-Acylsphingosine <=> Glucosylceramide. Glucosylceramide + H2O <=> D-Glucose + N-Acylsphingosine (R01498, EC 3.2.1.45). Catalysed by glucosylceramidase: GBA1 (106981522); non-lysosomal glucosylceramidase: GBA2 (106981257).
- N-Acylsphingosine <=> Sphingomyelin. Sphingomyelin + H2O <=> N-Acylsphingosine + Choline phosphate (R02541, EC 3.1.4.12). Catalysed by sphingomyelin phosphodiesterase: SMPD1 (106981163); sphingomyelin phosphodiesterase 2: SMPD2 (106968889); sphingomyelin phosphodiesterase 3: SMPD3 (106972377); sphingomyelin phosphodiesterase 4: SMPD4 (106983611); ectonucleotide pyrophosphatase/phosphodiesterase family member 7: 106978753, ENPP7 (106981884).
- N-Acylsphingosine <=> Galactosylceramide. Galactosylceramide + H2O <=> D-Galactose + N-Acylsphingosine (R03617, EC 3.2.1.46). Catalysed by galactosylceramidase: GALC.
- Galactosylceramide <=> GM4. Galactosylceramide + N-Acetylneuraminate <=> GM4 + H2O (R04018, EC 3.2.1.18). Catalysed by sialidase-1: NEU1 (106983485); sialidase-2/3/4: NEU2 (106975897), NEU3 (106977976), NEU4 (113595437).
- Galactosylceramide <=> Sulfatide. Sulfatide + H2O <=> Galactosylceramide + Sulfate (R04856, EC 3.1.6.8). Catalysed by arylsulfatase A: ARSA (106987646).
- N-Acylsphingosine <=> Ceramide 1-phosphate. Ceramide 1-phosphate + H2O <=> N-Acylsphingosine + Orthophosphate (R06522, EC 3.1.3.4). Catalysed by phospholipid phosphatase: PLPP3, PLPP2, PLPP1; sphingosine-1-phosphate phosphatase 1: SGPP1; sphingosine-1-phosphate phosphotase 2: SGPP2.
- N-Acylsphingosine <=> Sphingomyelin. N-Acylsphingosine + Phosphatidylcholine <=> Sphingomyelin + 1,2-Diacyl-sn-glycerol (R08969, EC 2.7.8.27). Catalysed by sphingomyelin synthase / ceramide phosphoethanolamine synthase / phosphatidylethanolamine phospholipase C: SGMS1 (106980950), SGMS2 (106988439).
- S-(Hydroxymethyl)glutathione <=> S-Formylglutathione. S-(Hydroxymethyl)glutathione + NAD+ <=> S-Formylglutathione + NADH + H+ (R06983, EC 1.1.1.284). Catalysed by S-(hydroxymethyl)glutathione dehydrogenase / alcohol dehydrogenase: ADH5.
- S-Formylglutathione <=> Formate. S-Formylglutathione + H2O <=> Formate + Glutathione (R00527, EC 3.1.2.12). Catalysed by S-formylglutathione hydrolase: ESD (106972004).
- (GlcNAc)2 (Man)5 (Asn)1 <=> (GlcNAc)3 (Man)5 (Asn)1. UDP-N-acetyl-D-glucosamine + G00012 <=> UDP + G00013 (R05983, EC 2.4.1.101). Catalysed by alpha-1,3-mannosyl-glycoprotein beta-1,2-N-acetylglucosaminyltransferase: MGAT1 (106988093).
- (GalNAc)2 (GlcA)1 (S)2 <=> DWA-2. G12336 + H2O <=> DWA-2 + N-Acetylgalactosamine 4-sulfate (R07825, EC 3.2.1.35). Catalysed by hyaluronoglucosaminidase: SPAM1, HYAL4, 106970632, HYAL3, HYAL2.
- Molybdoenzyme molybdenum cofactor <=> Thio-molybdenum cofactor. Molybdoenzyme molybdenum cofactor + L-Cysteine + Reduced acceptor + H+ <=> Thio-molybdenum cofactor + L-Alanine + H2O + Acceptor (R11583, EC 2.8.1.9). Catalysed by molybdenum cofactor sulfurtransferase: MOCOS (106984131).
- Dopamine <=> 3,4-Dihydroxyphenylacetaldehyde. Dopamine + H2O + Oxygen <=> 3,4-Dihydroxyphenylacetaldehyde + Ammonia + Hydrogen peroxide (R04300, EC 1.4.3.21, 1.4.3.4). Catalysed by monoamine oxidase: 106972520, MAOB; primary-amine oxidase: AOC2, AOC3, 113598066.
